One subsystem of SRR9205544.asm1 (Gibbons-Lab/2021_microbiome_course_data), a genome-scale metabolic model of an organism or community that the file does not name: 37 reactions and 14 genes.
The model file names no subsystems; reactions are grouped by the subsystem or pathway that their identifiers have in BiGG, VMH, KEGG or MetaCyc, so a group may be only a fragment of its pathway.

1. Acyl-CoA dehydrogenase (hexanoyl-CoA), EC 1.3.99.3
   FAD + Hexanoyl-CoA (n-C6:0CoA) ⇌ FADH2 + Trans-Hex-2-enoyl-CoA  (cytosol)
   Genes: k141_7_29
   MetaNetX MNXR95303

2. 3-hydroxyacyl-CoA dehydratase (3-hydroxyhexanoyl-CoA), EC 4.2.1.17, 4.2.1.74
   (S)-3-Hydroxyhexanoyl-CoA ⇌ H2O + Trans-Hex-2-enoyl-CoA  (cytosol)
   Genes: k141_100_87
   Rhea 30547, 30548; KEGG R04749; MetaNetX MNXR97886

3. Acyl-CoA dehydrogenase (octanoyl-CoA), EC 1.3.3.6, 1.3.8.7, 1.3.8.8, 1.3.99.-, 1.3.99.3
   FAD + Octanoyl-CoA (n-C8:0CoA) ⇌ FADH2 + Trans-Oct-2-enoyl-CoA  (cytosol)
   Genes: k141_7_29
   Rhea 30943, 30944; KEGG R03777; MetaNetX MNXR95304

4. 3-hydroxyacyl-CoA dehydratase (3-hydroxyoctanoyl-CoA), EC 4.2.1.17, 4.2.1.74
   (S)-3-Hydroxyoctanoyl-CoA ⇌ H2O + Trans-Oct-2-enoyl-CoA  (cytosol)
   Genes: k141_100_87
   Rhea 31199, 31200; KEGG R04746; MetaNetX MNXR97888

5. Acyl-CoA dehydrogenase (decanoyl-CoA), EC 1.3.99.3
   Decanoyl-CoA (n-C10:0CoA) + FAD ⇌ Trans-Dec-2-enoyl-CoA + FADH2  (cytosol)
   Genes: k141_7_29
   MetaNetX MNXR95298

6. 3-hydroxyacyl-CoA dehydratase (3-hydroxydecanoyl-CoA), EC 4.2.1.17, 4.2.1.74
   (S)-3-Hydroxydecanoyl-CoA ⇌ Trans-Dec-2-enoyl-CoA + H2O  (cytosol)
   Genes: k141_100_87
   Rhea 31191, 31192; KEGG R04744; MetaNetX MNXR97889

7. Acyl-CoA dehydrogenase (dodecanoyl-CoA), EC 1.3.3.6, 1.3.8.7, 1.3.8.8, 1.3.99.-, 1.3.99.3
   Dodecanoyl-CoA (n-C12:0CoA) + FAD ⇌ Trans-Dodec-2-enoyl-CoA + FADH2  (cytosol)
   Genes: k141_7_29
   Rhea 31039, 31040; KEGG R03857; MetaNetX MNXR95299

8. 3-hydroxyacyl-CoA dehydratase (3-hydroxydodecanoyl-CoA), EC 4.2.1.17, 4.2.1.74
   (S)-3-Hydroxydodecanoyl-CoA ⇌ Trans-Dodec-2-enoyl-CoA + H2O  (cytosol)
   Genes: k141_100_87
   Rhea 31075, 31076; KEGG R04170; MetaNetX MNXR97890

9. Acyl-CoA dehydrogenase (tetradecanoyl-CoA), EC 1.3.3.6, 1.3.8.7, 1.3.8.8, 1.3.8.9, 1.3.99.-, 1.3.99.3
   FAD + Tetradecanoyl-CoA (n-C14:0CoA) ⇌ FADH2 + Trans-Tetradec-2-enoyl-CoA  (cytosol)
   Genes: k141_7_29
   Rhea 28358, 28359; KEGG R03990; MetaNetX MNXR95300

10. 3-cis-2-trans-enoyl-CoA isomerase, EC 5.3.3.8
   Tetradecenoyl-CoA (n-C14:1CoA) ⇌ Trans-Tetradec-2-enoyl-CoA  (cytosol)
   Genes: k141_100_87
   MetaNetX MNXR96940

11. 3-hydroxyacyl-CoA dehydratase (3-hydroxytetradecanoyl-CoA), EC 4.2.1.17, 4.2.1.74
   (S)-3-Hydroxytetradecanoyl-CoA ⇌ H2O + Trans-Tetradec-2-enoyl-CoA  (cytosol)
   Genes: k141_100_87
   Rhea 31171, 31172; KEGG R04740; MetaNetX MNXR97891

12. Acyl-CoA dehydrogenase (octadecanoyl-CoA)
   FAD + Stearoyl-CoA (n-C18:0CoA) ⇌ FADH2 + Trans-Octadec-2-enoyl-CoA  (cytosol)
   Genes: k141_7_29
   Rhea 40843, 40844; MetaNetX MNXR95317

13. 3-cis-2-trans-enoyl-CoA isomerase, EC 5.3.3.8
   Octadecenoyl-CoA (n-C18:1CoA) ⇌ Trans-Octadec-2-enoyl-CoA  (cytosol)
   Genes: k141_100_87
   MetaNetX MNXR96942

14. 3-hydroxyacyl-CoA dehydratase (3-hydroxyoctadecanoyl-CoA), EC 4.2.1.134, 4.2.1.17
   (S)-3-Hydroxyoctadecanoyl-CoA ⇌ H2O + Trans-Octadec-2-enoyl-CoA  (cytosol)
   Genes: k141_100_87
   MetaNetX MNXR97893

15. 3-cis-2-trans-enoyl-CoA isomerase, EC 5.3.3.8
   Hexadecenoyl-CoA (n-C16:1CoA) ⇌ Trans-Hexadec-2-enoyl-CoA  (cytosol)
   Genes: k141_100_87
   MetaNetX MNXR96941

16. Acyl-CoA dehydrogenase (hexadecanoyl-CoA), EC 1.3.3.6, 1.3.8.7, 1.3.8.8, 1.3.8.9, 1.3.99.-, 1.3.99.3
   FAD + Palmitoyl-CoA (n-C16:0CoA) ⇌ FADH2 + Trans-Hexadec-2-enoyl-CoA  (cytosol)
   Genes: k141_7_29
   Rhea 30747, 30748; KEGG R01279; MetaNetX MNXR95301

17. 3-hydroxyacyl-CoA dehydratase (3-hydroxyhexadecanoyl-CoA), EC 4.2.1.17, 4.2.1.74
   (S)-3-Hydroxyhexadecanoyl-CoA ⇌ H2O + Trans-Hexadec-2-enoyl-CoA  (cytosol)
   Genes: k141_100_87
   Rhea 31163, 31164; KEGG R04738; MetaNetX MNXR97892

18. 3-hydroxyacyl-CoA dehydratase (3-hydroxybutanoyl-CoA), EC 4.2.1.150, 4.2.1.17, 4.2.1.55
   (S)-3-Hydroxybutanoyl-CoA ⇌ Crotonoyl-CoA + H2O  (cytosol)
   Genes: k141_100_87
   Rhea 26558, 26559; KEGG R03026; MetaNetX MNXR97883

19. Acyl-CoA dehydrogenase (butanoyl-CoA)
   Crotonoyl-CoA + FADH2 → Butanoyl-CoA + FAD  (cytosol)
   Genes: k141_7_27 or k141_7_28 or k141_7_29

20. Acetyl-CoA C-acyltransferase (butanoyl-CoA) (r), EC 2.3.1.16, 2.3.1.9
   Acetyl-CoA + Butanoyl-CoA ⇌ 3-Oxohexanoyl-CoA + CoA  (cytosol)
   Rhea 31111, 31112; KEGG R01177; MetaNetX MNXR95196

21. 3-hydroxyacyl-CoA dehydrogenase (3-oxohexanoyl-CoA), EC 1.1.1.211, 1.1.1.35
   3-Oxohexanoyl-CoA + H+ + NADH ⇌ (S)-3-Hydroxyhexanoyl-CoA + NAD+  (cytosol)
   Rhea 31143, 31144; KEGG R04748; MetaNetX MNXR100543

22. Acyl-CoA dehydrogenase (butanoyl-CoA), EC 1.3.3.6, 1.3.8.1, 1.3.8.7, 1.3.99.-, 1.3.99.3
   Butanoyl-CoA + FAD → Crotonoyl-CoA + FADH2  (cytosol)
   Genes: k141_7_29
   Rhea 24004, 24005; KEGG R01175; MetaNetX MNXR95302

23. 3-hydroxyacyl-CoA dehydrogenase (3-oxooctanoyl-CoA), EC 1.1.1.211, 1.1.1.35
   3-Oxooctanoyl-CoA + H+ + NADH ⇌ (S)-3-Hydroxyoctanoyl-CoA + NAD+  (cytosol)
   Rhea 31195, 31196; KEGG R04745; MetaNetX MNXR100544

24. 3-hydroxyacyl-CoA dehydrogenase (3-oxododecanoyl-CoA), EC 1.1.1.211, 1.1.1.35
   3-Oxododecanoyl-CoA + H+ + NADH ⇌ (S)-3-Hydroxydodecanoyl-CoA + NAD+  (cytosol)
   Rhea 31179, 31180; KEGG R04741; MetaNetX MNXR100546

25. 3-hydroxyacyl-CoA dehydrogenase (3-oxooctadecanoyl-CoA), EC 1.1.1.35
   (S)-3-Hydroxyoctadecanoyl-CoA + NAD+ → 3-Oxooctadecanoyl-CoA + H+ + NADH  (cytosol)
   Genes: k141_100_87
   MetaNetX MNXR100549

26. Acetyl-CoA acyltransferase (hexadecanoyl-CoA), (r)
   3-Oxooctadecanoyl-CoA + CoA ⇌ Acetyl-CoA + Palmitoyl-CoA (n-C16:0CoA)  (cytosol)
   Rhea 35279, 35280; MetaNetX MNXR95204

27. Acetyl-CoA C-acyltransferase (octanoyl-CoA) (r), EC 2.3.1.16, 2.3.1.9
   Acetyl-CoA + Octanoyl-CoA (n-C8:0CoA) ⇌ 3-Oxodecanoyl-CoA + CoA  (cytosol)
   Rhea 31087, 31088; KEGG R03778; MetaNetX MNXR95198

28. 3-hydroxyacyl-CoA dehydrogenase (3-oxodecanoyl-CoA), EC 1.1.1.211, 1.1.1.35
   3-Oxodecanoyl-CoA + H+ + NADH ⇌ (S)-3-Hydroxydecanoyl-CoA + NAD+  (cytosol)
   Rhea 31187, 31188; KEGG R04743; MetaNetX MNXR100545

29. Acetyl-CoA C-acyltransferase (dodecanoyl-CoA) (r), EC 2.3.1.16, 2.3.1.9
   Acetyl-CoA + Dodecanoyl-CoA (n-C12:0CoA) ⇌ 3-Oxotetradecanoyl-CoA + CoA  (cytosol)
   Rhea 31091, 31092; KEGG R03858; MetaNetX MNXR95201

30. 3-hydroxyacyl-CoA dehydrogenase (3-oxotetradecanoyl-CoA), EC 1.1.1.211, 1.1.1.35
   3-Oxotetradecanoyl-CoA + H+ + NADH ⇌ (S)-3-Hydroxytetradecanoyl-CoA + NAD+  (cytosol)
   Rhea 31167, 31168; KEGG R04739; MetaNetX MNXR100547

31. Acetyl-CoA C-acyltransferase (tetradecanoyl-CoA) (r), EC 2.3.1.155, 2.3.1.16, 2.3.1.9
   Acetyl-CoA + Tetradecanoyl-CoA (n-C14:0CoA) ⇌ 3-Oxohexadecanoyl-CoA + CoA  (cytosol)
   Rhea 18161, 18162; KEGG R03991; MetaNetX MNXR95203

32. 3-hydroxyacyl-CoA dehydrogenase (3-oxohexadecanoyl-CoA), EC 1.1.1.211, 1.1.1.35
   3-Oxohexadecanoyl-CoA + H+ + NADH ⇌ (S)-3-Hydroxyhexadecanoyl-CoA + NAD+  (cytosol)
   Rhea 31159, 31160; KEGG R04737; MetaNetX MNXR100548

33. Acetyl-CoA carboxylase, EC 6.4.1.2
   Acetyl-CoA + ATP + Bicarbonate → ADP + H+ + Malonyl CoA + Phosphate  (cytosol)
   Genes: k141_14_43 or k141_15_50 or k141_15_51 or k141_92_312 or k141_92_313 or (k141_14_43 and k141_92_312) or (k141_15_49 and k141_92_313) or (k141_15_50 and k141_92_312) or (k141_15_51 and k141_92_312) or (k141_83_50 and k141_92_313) or (k141_92_311 and k141_92_313) or (k141_92_312 and k141_92_313) or (k141_83_50 and k141_92_311 and k141_92_313)
   Rhea 11308, 11309; KEGG R00742; MetaNetX MNXR95219

34. Malonyl-CoA-ACP transacylase, EC 2.3.1.-, 2.3.1.0, 2.3.1.39, 2.3.1.85, 2.3.1.86
   Acyl carrier protein + Malonyl CoA ⇌ CoA + Malonyl-[acyl-carrier protein]  (cytosol)
   Genes: k141_14_123 or (k141_14_123 and k141_88_58)
   KEGG R01626; MetaNetX MNXR101421

35. Acetyl-CoA C-acyltransferase (3-oxovaleryl-CoA)
   Acetyl-CoA + Propanoyl-CoA ⇌ 3-Ocopentanoyl-CoA + CoA  (cytosol)
   MetaNetX MNXR105195

36. 3-hydroxyacyl-CoA dehydrogenase (3-hydroxyacyl-CoA dehydrogenase (3-oxovaleryl-CoA))
   3-Ocopentanoyl-CoA + H+ + NADH ⇌ 3-Hydroxypentoyl-CoA + NAD+  (cytosol)
   MetaNetX MNXR100745

37. 3-hydroxyacyl-CoA dehydratase (3-hydroxypentanoyl-CoA)
   3-Hydroxypentoyl-CoA ⇌ H2O + Pent-2-enoyl-CoA  (cytosol)
   Genes: k141_100_87
   MetaNetX MNXR105198

Genes: k141_14_43, k141_15_50, k141_15_51, k141_92_312, k141_92_313, k141_15_49, k141_83_50, k141_92_311, k141_7_29, k141_7_27, k141_7_28, k141_100_87, k141_14_123, k141_88_58

Subsystem: Membrane Lipid Metabolism